One subsystem of Path2Models BMID000000141855, a genome-scale metabolic model of Streptococcus thermophilus (strain ATCC BAA-250 / LMG 18311): 1 reaction and 1 gene.
The model assigns no subsystems; reactions are grouped by the KEGG pathway of their KEGG reaction, so a group may be only a fragment of its pathway. Arrows are two-way because the pipeline did not curate directions.

reaction | equation | compartment | EC | gene rule | PMID
acetyl-CoA:acetoacetyl-CoA C-acetyltransferase (thioester-hydrolysing, carboxymethyl-forming) | H(+) + CoA + (3S)-3-hydroxy-3-methylglutaryl-CoA(5-) ⇌ acetoacetyl-CoA(4-) + H2O + acetyl-CoA(4-) | intracellular | 2.3.3.10, 4.1.3.5 | stu0577 | -

Subsystem: Synthesis and degradation of ketone bodies